Vitamin B12 metabolism in Escherichia coli BCE011 MS 01
Subsystem of AGORA2 Escherichia coli BCE011 MS 01, a genome-scale metabolic model of Escherichia coli BCE011 MS 01, version 2.01. It holds 21 reactions and 14 genes.

reaction | equation | compartment | EC | gene rule | PMID
adenosylcobinamide amidohydrolase | adenosyl-cobyric acid + 1-Aminopropan-2-ol <-> Adenosyl cobinamide + Water | cytosol | 3.5.1.90 | WP_001300506.1 | -
Adenosyl cobinamide kinase | Adenosyl cobinamide + ATP -> Adenosyl cobinamide phosphate + ADP + proton | cytosol | 2.7.1.156 | ECBCE011MS01_RS10380 or (ECBCE011MS01_RS00260 or WP_000951856.1) | -
Adenosyl cobinamide phosphate guanyltransferase | Adenosyl cobinamide phosphate + GTP + proton -> Adenosine-GDP-cobinamide + Diphosphate | cytosol | 2.7.1.156 | 1116114.3.2046_35.peg | -
Adenosylcobalamin 5-phosphate synthase | Adenosine-GDP-cobinamide + N1-(alpha-D-ribosyl)-5,6-dimethylbenzimidazole -> Adenosylcobalamin + GMP + proton | cytosol | 3.1.3.73 | 1116114.3.2045_37.peg | -
cob(I)alamin adenosyltransferase | ATP + Cob(I)alamin + proton <-> Adenosylcobalamin + triphosphate(5-) | cytosol | 2.5.1.17 | - | -
Cobinamide adenyltransferase | ATP + Cobinamide + proton <-> Adenosyl cobinamide + triphosphate(5-) | cytosol | 2.5.1.17 | ECBCE011MS01_RS06505 | -
Adenosyl cobinamide kinase (GTP) | Adenosyl cobinamide + GTP -> Adenosyl cobinamide phosphate + GDP + proton | cytosol | 2.7.1.156 | ECBCE011MS01_RS10380 or (ECBCE011MS01_RS00260 or WP_000951856.1) | -
adenosylcobinamide-phosphate synthase | adenosyl-cobyric acid + 1-Aminopropan-2-ol + ATP -> Adenosyl cobinamide + ADP + proton + hydrogenphosphate | cytosol | 6.3.1.10 | 1116114.3.1137.peg | -
adenosylcobinamide-phosphate synthase | adenosyl-cobyric acid + D-1-Aminopropan-2-ol O-phosphate + ATP -> Adenosyl cobinamide phosphate + ADP + proton + hydrogenphosphate | cytosol | 6.3.1.10 | 1116114.3.1137.peg | -
precorrin-4 C11-methyltransferase | S-Adenosyl-L-methionine + cobalt-precorrin 4 -> S-Adenosyl-L-homocysteine + cobalt-precorrin 5 + proton | cytosol | 2.1.1.133 | - | -
S adenosyl L methionine precorrin 1 C methyltransferase | S-Adenosyl-L-methionine + Precorrin 1 <-> S-Adenosyl-L-homocysteine + dihydrosirohydrochlorin | cytosol | - | ECBCE011MS01_RS17830 | -
S adenosyl L methionine uroporphyrinogen III C methyltransferase | S-Adenosyl-L-methionine + Uroporphyrinogen III <-> S-Adenosyl-L-homocysteine + proton + Precorrin 1 | cytosol | - | ECBCE011MS01_RS17830 | -
sirohydrochlorin dehydrogenase (NAD) | dihydrosirohydrochlorin + Nicotinamide adenine dinucleotide -> proton + Nicotinamide adenine dinucleotide - reduced + sirohydrochlorin | cytosol | 1.3.1.76, 2.1.1.107 | 1116114.3.3508_1.peg or 1116114.3.3508_1.peg | -
sirohydrochlorin ferrochelatase | Fe2+ + sirohydrochlorin -> 3 proton + Siroheme | cytosol | 2.1.1.107, 1.3.1.76, 4.99.1.4 | ECBCE011MS01_RS17830 | -
precorrin-5 C1-methyltransferase | S-Adenosyl-L-methionine + cobalt-precorrin 5 + Water -> Acetaldehyde + S-Adenosyl-L-homocysteine + cobalt-precorrin 6 + proton | cytosol | 2.1.1.- | - | -
Oxygen Independent coproporphyrinogen-III oxidase | 2 S-Adenosyl-L-methionine + Coproporphyrinogen III -> 2 Carbon dioxide + 2 5-Deoxyadenosine + 2 L-methionine + Protoporphyrinogen IX | cytosol | 1.3.99.22 | ECBCE011MS01_RS20310 | -
protoporphyrinogen oxidase (anaerobic) | 3 Fumarate + Protoporphyrinogen IX -> Protoporphyrin + 3 Succinate | cytosol | 1.3.3.4 | ECBCE011MS01_RS20235 | -
cob(II)yrinic acid a,c-diamide reductase | 2 Cob(II)yrinate a,c diamide + Nicotinamide adenine dinucleotide - reduced -> 2 Cob(I)yrinate a,c diamide + proton + Nicotinamide adenine dinucleotide | cytosol | 1.16.8.1 | - | -
cob(I)yrinic acid a,c-diamide adenosyltransferase | ATP + Cob(I)yrinate a,c diamide + proton -> Adenosyl cobyrinate diamide + triphosphate(5-) | cytosol | 2.5.1.17 | 1116114.3.1286_29.peg | -
L threonine kinase | ATP + L-threonine -> ADP + proton + L-Threonine O-3-phosphate | cytosol | 2.7.1.177 | - | -
alpha-ribazole 5-phosphate phosphatase | N1-(5-Phospho-alpha-D-ribosyl)-5,6-dimethylbenzimidazole + Water -> hydrogenphosphate + N1-(alpha-D-ribosyl)-5,6-dimethylbenzimidazole | cytosol | 3.1.3.- | ECBCE011MS01_RS03265 | -